Metabolic pathways - Pomacea canaliculata (golden apple snail) (part 8 of 11)
KEGG pathway pcan01100
Organism: Pomacea canaliculata (golden apple snail) (Eukaryotes > Animals > other Protostomes > Mollusks)
Genes are placed on KEGG's reference pathway by orthology. The organism may not use every step.

## Further reactions
  CMP <=> Cytidine. CMP + H2O <=> Cytidine + Orthophosphate (R00511, EC 3.1.3.5, 3.1.3.91). Catalysed by 5'-nucleotidase: 112557428, 112563728, 112564399, 112576917, 112577067; 5'-nucleotidase: 112565820, 112565829, 112565830, 112566051; 7-methylguanosine nucleotidase: 112565501.
  Cytidine <=> Uridine. Cytidine + H2O <=> Uridine + Ammonia (R01878, EC 3.5.4.5). Catalysed by cytidine deaminase: 112557151.
  Malonate <=> Malonyl-CoA. ATP + Malonate + CoA <=> AMP + Diphosphate + Malonyl-CoA (R12300, EC 6.2.1.76, 6.2.1.-). Catalysed by malonyl-CoA/methylmalonyl-CoA synthetase: 112576533.
  Uracil <=> Pseudouridine 5'-phosphate. Uracil + D-Ribose 5-phosphate <=> Pseudouridine 5'-phosphate + H2O (R01055, EC 4.2.1.70). Catalysed by pseudouridylate synthase / pseudouridine kinase: 112561845.
  CMP <=> Cytidine. ATP + Cytidine <=> ADP + CMP (R00513, EC 2.7.1.48). Catalysed by uridine kinase: 112573843, 112574943.
  CMP <=> Cytidine. UTP + Cytidine <=> UDP + CMP (R00516). Catalysed by uridine kinase: 112573843, 112574943.
  CMP <=> Cytidine. GTP + Cytidine <=> GDP + CMP (R00517, EC 2.7.1.48). Catalysed by uridine kinase: 112573843, 112574943.
  CMP <=> Cytidine. dATP + Cytidine <=> dADP + CMP (R01548). Catalysed by uridine kinase: 112573843, 112574943.
  CMP <=> Cytidine. dGTP + Cytidine <=> dGDP + CMP (R02091). Catalysed by uridine kinase: 112573843, 112574943.
  CMP <=> Cytidine. dCTP + Cytidine <=> dCDP + CMP (R02371). Catalysed by uridine kinase: 112573843, 112574943.
  CMP <=> Cytidine. dUTP + Cytidine <=> dUDP + CMP (R02372). Catalysed by uridine kinase: 112573843, 112574943.
  CTP <=> CDP. CTP + H2O <=> CDP + Orthophosphate (R00569, EC 3.6.1.5). Catalysed by apyrase: 112565406.
  CDP <=> CMP. ATP + CMP <=> ADP + CDP (R00512, EC 2.7.4.14). Catalysed by UMP-CMP kinase: 112573380; UMP-CMP kinase 2, mitochondrial: 112553574.
  CDP <=> CMP. CDP + H2O <=> CMP + Orthophosphate (R00514, EC 3.6.1.5). Catalysed by apyrase: 112565406.
  dCTP <=> dCMP. dCTP + H2O <=> dCMP + Diphosphate (R01668, EC 3.6.1.12). Catalysed by dCTP diphosphatase: 112561110.
  UTP <=> UDP. UTP + H2O <=> UDP + Orthophosphate (R00159, EC 3.6.1.5). Catalysed by apyrase: 112565406.
  dUDP <=> dUMP. ATP + dUMP <=> ADP + dUDP (R02098, EC 2.7.4.9). Catalysed by dTMP kinase: 112555216.
  dUMP <=> dCMP. dCMP + H2O <=> dUMP + Ammonia (R01663, EC 3.5.4.12). Catalysed by dCMP deaminase: 112559202, 112559203.
  D-Proline <=> 1-Pyrroline-2-carboxylate. D-Proline + Oxygen <=> 1-Pyrroline-2-carboxylate + Hydrogen peroxide (R02894, EC 1.4.3.3). Catalysed by D-amino-acid oxidase: 112573874.
  (S)-2,3,4,5-Tetrahydropyridine-2-carboxylate <=> L-Pipecolate. L-Pipecolate + Oxygen <=> (S)-2,3,4,5-Tetrahydropyridine-2-carboxylate + Hydrogen peroxide (R02204, EC 1.5.3.7). Catalysed by sarcosine oxidase / L-pipecolate oxidase: 112563272.
  L-Serine <=> D-Serine (R00589, EC 5.1.1.18). Catalysed by serine racemase: 112561897.
  D-Serine <=> Pyruvate. D-Serine <=> Pyruvate + Ammonia (R00221, EC 4.3.1.18). Catalysed by D-serine ammonia-lyase: 112576357.
  L-Serine <=> Dehydroalanine. L-Serine <=> Dehydroalanine + H2O (R00590, EC 4.3.1.17). Catalysed by L-serine/L-threonine ammonia-lyase: 112562693.
  L-Serine <=> L-Cysteine. L-Serine + Hydrogen sulfide <=> L-Cysteine + H2O (R00891, EC 4.2.1.22). Catalysed by cystathionine beta-synthase: 112568824.
  L-Serine <=> 5,10-Methylenetetrahydromethanopterin. L-Serine + 5,6,7,8-Tetrahydromethanopterin <=> 5,10-Methylenetetrahydromethanopterin + Glycine + H2O (R09099, EC 2.1.2.1). Catalysed by glycine hydroxymethyltransferase: 112556100, 112562548.
  UDP-N-acetyl-alpha-D-glucosamine <=> Chitin. UDP-N-acetyl-alpha-D-glucosamine + Chitin <=> UDP + Chitin (R02335, EC 2.4.1.16). Catalysed by chitin synthase: 112554500, 112554501, 112554551, 112556673, 112557502, 112557684, 112557843, 112563113, 112564043, 112569062, 112572606.
  Chitin <=> N-Acetyl-D-glucosamine. Chitin + H2O <=> N-Acetyl-D-glucosamine + Chitin (R01206, EC 3.2.1.14). Catalysed by chitinase: 112553666, 112556597, 112556709, 112557775, 112558521, 112559293, 112561491, 112561499, 112561505, 112562482, 112562611, 112563160, 112563161, 112563729, 112563920, 112564751, 112565580, 112567736, 112571211, 112571280, 112572673, 112572748, 112577121.
  N-Acetyl-D-glucosamine <=> N-Acetyl-D-mannosamine (R01207, EC 5.1.3.8). Catalysed by N-acylglucosamine 2-epimerase: 112572237.
  Chitin <=> Chitobiose. Chitin + H2O <=> Chitobiose + Chitin (R02334, EC 3.2.1.14). Catalysed by chitinase: 112553666, 112556597, 112556709, 112557775, 112558521, 112559293, 112561491, 112561499, 112561505, 112562482, 112562611, 112563160, 112563161, 112563729, 112563920, 112564751, 112565580, 112567736, 112571211, 112571280, 112572673, 112572748, 112577121.
  Chitobiose <=> N-Acetyl-D-glucosamine. Chitobiose + H2O <=> 2 N-Acetyl-D-glucosamine (R00022, EC 3.2.1.52). Catalysed by hexosaminidase: 112553991, 112571424, 112571470, 112572779, 112575770, 112576421.
  Uroporphyrinogen I <=> Coproporphyrinogen I. Uroporphyrinogen I <=> Coproporphyrinogen I + 4 CO2 (R04972, EC 4.1.1.37). Catalysed by uroporphyrinogen decarboxylase: 112554192.
  Heme <=> Biliverdin. Heme + 3 [Reduced NADPH---hemoprotein reductase] + 3 Oxygen <=> Biliverdin + CO + Fe2+ + 3 [Oxidized NADPH---hemoprotein reductase] + 3 H2O (R00311, EC 1.14.14.18). Catalysed by heme oxygenase 2: 112563525, 112563526, 112571138.
  Heme <=> Cytochrome c. Cytochrome c <=> Apocytochrome c + Heme (R02480, EC 4.4.1.17). Catalysed by cytochrome c heme-lyase: 112573516.
  Heme <=> Heme O. Heme + H2O + trans,trans-Farnesyl diphosphate <=> Heme O + Diphosphate (R07411, EC 2.5.1.141). Catalysed by heme o synthase: 112569465.
  Heme O <=> Heme A. Heme O + H2O + 2 Acceptor <=> Heme A + 2 Reduced acceptor (R07412, EC 1.17.99.9). Catalysed by heme a synthase: 112565655.
  L-Proline <=> Hydroxyproline. L-Proline + 2-Oxoglutarate + Oxygen <=> Hydroxyproline + Succinate + CO2 (R01252, EC 1.14.11.2). Catalysed by prolyl 4-hydroxylase: 112556283, 112558023, 112560218, 112561121, 112562873, 112576679.
  Hydroxyproline <=> L-1-Pyrroline-3-hydroxy-5-carboxylate. Hydroxyproline + NAD+ <=> L-1-Pyrroline-3-hydroxy-5-carboxylate + NADH + H+ (R03291, EC 1.5.1.2). Catalysed by pyrroline-5-carboxylate reductase: 112562947.
  Hydroxyproline <=> L-1-Pyrroline-3-hydroxy-5-carboxylate. Hydroxyproline + NADP+ <=> L-1-Pyrroline-3-hydroxy-5-carboxylate + NADPH + H+ (R03293, EC 1.5.1.2). Catalysed by pyrroline-5-carboxylate reductase: 112562947.
  Hydroxyproline <=> L-1-Pyrroline-3-hydroxy-5-carboxylate. Hydroxyproline + Quinone <=> L-1-Pyrroline-3-hydroxy-5-carboxylate + Hydroquinone (R03295, EC 1.5.5.3). Catalysed by hydroxyproline dehydrogenase: 112562444.
  alpha-D-Ribose 1-phosphate <=> D-Ribose 5-phosphate (R01057, EC 5.4.2.2, 5.4.2.7). Catalysed by phosphoglucomutase: 112574254; phosphoglucomutase / phosphopentomutase: 112558872.
  UMP <=> Uridine. UMP + H2O <=> Uridine + Orthophosphate (R00963, EC 3.1.3.5). Catalysed by 5'-nucleotidase: 112557428, 112563728, 112564399, 112576917, 112577067; 5'-nucleotidase: 112565820, 112565829, 112565830, 112566051.
  UMP <=> Uridine. UTP + Uridine <=> UDP + UMP (R00967). Catalysed by uridine kinase: 112573843, 112574943.
  UMP <=> Uridine. GTP + Uridine <=> GDP + UMP (R00968, EC 2.7.1.48). Catalysed by uridine kinase: 112573843, 112574943.
  UMP <=> Uridine. ITP + Uridine <=> IDP + UMP (R00970). Catalysed by uridine kinase: 112573843, 112574943.
  UMP <=> Uridine. dGTP + Uridine <=> dGDP + UMP (R01880). Catalysed by uridine kinase: 112573843, 112574943.
  UMP <=> Uridine. dTTP + Uridine <=> dTDP + UMP (R02097). Catalysed by uridine kinase: 112573843, 112574943.
  UMP <=> Uridine. dCTP + Uridine <=> dCDP + UMP (R02327). Catalysed by uridine kinase: 112573843, 112574943.
  UMP <=> Uridine. dUTP + Uridine <=> dUDP + UMP (R02332). Catalysed by uridine kinase: 112573843, 112574943.
  Riboflavin <=> FMN. FMN + H2O <=> Riboflavin + Orthophosphate (R00548, EC 3.1.3.2). Catalysed by tartrate-resistant acid phosphatase type 5: 112573427, 112574007; low molecular weight phosphotyrosine protein phosphatase: 112559754; lysosomal acid phosphatase: 112564410, 112564414, 112564415, 112564814, 112565051.
  Thiamin diphosphate <=> Thiamin monophosphate. Thiamin diphosphate + H2O <=> Thiamin monophosphate + Orthophosphate (R00615, EC 3.6.1.15). Catalysed by nucleoside-triphosphatase: 112562739.
  Thiamin diphosphate <=> Thiamin triphosphate. Thiamin triphosphate + H2O <=> Thiamin diphosphate + Orthophosphate (R00618, EC 3.6.1.28). Catalysed by thiamine-triphosphatase: 112577409.
  Thiamin diphosphate <=> Thiamin triphosphate. Thiamin diphosphate + ADP <=> Thiamin triphosphate + AMP (R11319, EC 2.7.4.3). Catalysed by adenylate kinase: 112561050, 112570728, 112575194.
  1-Phosphatidyl-D-myo-inositol <=> Inositol 1-phosphate. 1-Phosphatidyl-D-myo-inositol + H2O <=> Inositol 1-phosphate + 1,2-Diacyl-sn-glycerol (R03332, EC 3.1.4.11). Catalysed by phosphatidylinositol phospholipase C, gamma-1: 112576695, 112576761; phosphatidylinositol phospholipase C, delta: 112559861; phosphatidylinositol phospholipase C, beta: 112563029, 112570683; phosphatidylinositol phospholipase C, epsilon: 112565388.
  Inositol 1-phosphate <=> myo-Inositol. Inositol 1-phosphate + H2O <=> myo-Inositol + Orthophosphate (R01185, EC 3.1.3.25). Catalysed by myo-inositol-1(or 4)-monophosphatase: 112577186.
  myo-Inositol <=> 2,4,6/3,5-Pentahydroxycyclohexanone. myo-Inositol + NAD+ <=> 2,4,6/3,5-Pentahydroxycyclohexanone + NADH + H+ (R01183, EC 1.1.1.18). Catalysed by myo-inositol 2-dehydrogenase / D-chiro-inositol 1-dehydrogenase: 112554776, 112571048.
  myo-Inositol + CDP-diacylglycerol <=> 1-Phosphatidyl-D-myo-inositol. CDP-diacylglycerol + myo-Inositol <=> CMP + 1-Phosphatidyl-D-myo-inositol (R01802, EC 2.7.8.11). Catalysed by CDP-diacylglycerol--inositol 3-phosphatidyltransferase: 112561703.
  1-Phosphatidyl-D-myo-inositol <=> 1-Phosphatidyl-1D-myo-inositol 3-phosphate. ATP + 1-Phosphatidyl-D-myo-inositol <=> ADP + 1-Phosphatidyl-1D-myo-inositol 3-phosphate (R03362, EC 2.7.1.137, 2.7.1.154). Catalysed by phosphatidylinositol 3-kinase: 112553563; phosphatidylinositol-4-phosphate 3-kinase: 112559398.
  1-Phosphatidyl-D-myo-inositol <=> 1-Phosphatidyl-1D-myo-inositol 3-phosphate. 1-Phosphatidyl-1D-myo-inositol 3-phosphate + H2O <=> 1-Phosphatidyl-D-myo-inositol + Orthophosphate (R03363, EC 3.1.3.67). Catalysed by phosphatidylinositol-3,4,5-trisphosphate 3-phosphatase and dual-specificity protein phosphatase PTEN: 112577354.
  1-Phosphatidyl-D-myo-inositol <=> 1-Phosphatidyl-1D-myo-inositol 4-phosphate. 1-Phosphatidyl-1D-myo-inositol 4-phosphate + H2O <=> 1-Phosphatidyl-D-myo-inositol + Orthophosphate (R11680, EC 3.1.3.-). Catalysed by phosphatidylinositol 4-phosphatase: 112576877; phosphatidylinositol 4-phosphatase: 112563724.
  1-Phosphatidyl-1D-myo-inositol 4-phosphate <=> 1-Phosphatidyl-D-myo-inositol 4,5-bisphosphate. 1-Phosphatidyl-D-myo-inositol 4,5-bisphosphate + H2O <=> 1-Phosphatidyl-1D-myo-inositol 4-phosphate + Orthophosphate (R04404, EC 3.1.3.36). Catalysed by inositol polyphosphate 5-phosphatase INPP5B/F: 112566710; inositol polyphosphate 5-phosphatase INPP5E: 112575502; synaptojanin: 112560387.
  1-Phosphatidyl-1D-myo-inositol 4-phosphate <=> 1-Phosphatidyl-1D-myo-inositol 3,4-bisphosphate. ATP + 1-Phosphatidyl-1D-myo-inositol 4-phosphate <=> ADP + 1-Phosphatidyl-1D-myo-inositol 3,4-bisphosphate (R05795, EC 2.7.1.154). Catalysed by phosphatidylinositol-4-phosphate 3-kinase: 112559398.
  (GlcN)1 (Ino-P)1 <=> 6-(alpha-D-glucosaminyl)-1D-myo-inositol. G00144 + H2O <=> 6-(alpha-D-glucosaminyl)-1D-myo-inositol + Phosphatidate (R06623, EC 3.1.4.50). Catalysed by glycosylphosphatidylinositol phospholipase D: 112573356.
  (GlcN)1 (Ino(acyl)-P)1 (Man)3 (EtN)1 (P)1 <=> (GlcN)1 (Ino(acyl)-P)1 (Man)4 (EtN)1 (P)1. Dolichyl phosphate D-mannose + G00149 <=> Dolichyl phosphate + G00140 (R07129, EC 2.4.1.-). Catalysed by GPI mannosyltransferase 4: 112555681.
  (GlcN)1 (Ino(acyl)-P)1 (Man)4 (EtN)1 (P)1 <=> (GlcN)1 (Ino(acyl)-P)1 (Man)4 (EtN)2 (P)2. Phosphatidylethanolamine + G00140 <=> 1,2-Diacyl-sn-glycerol + G00141 (R05923, EC 2.7.-.-). Catalysed by GPI ethanolamine phosphate transferase 2/3 subunit F: 112571361; GPI ethanolamine phosphate transferase 3 subunit O: 112553659.
  (GlcN)1 (Ino(acyl)-P)1 (Man)4 (EtN)2 (P)2 <=> (GlcN)1 (Ino(acyl)-P)1 (Man)4 (EtN)3 (P)3. Phosphatidylethanolamine + G00141 <=> 1,2-Diacyl-sn-glycerol + G00151 (R05924, EC 2.7.-.-). Catalysed by GPI ethanolamine phosphate transferase 2/3 subunit F: 112571361; ethanolamine phosphate transferase 2 subunit G: 112573514.
  2-Polyprenyl-6-methoxyphenol <=> 2-Polyprenyl-6-methoxy-1,4-benzoquinone. 2-Polyprenyl-6-methoxyphenol + Oxygen <=> 2-Polyprenyl-6-methoxy-1,4-benzoquinone + H2O (R08773, EC 1.14.13.-). Catalysed by 4-hydroxy-3-polyprenylbenzoate 5-hydroxylase / 2-methoxy-6-polyprenylphenol 4-hydroxylase: 112570648.
  2-Polyprenyl-6-methoxy-1,4-benzoquinone <=> 2-Polyprenyl-3-methyl-6-methoxy-1,4-benzoquinone. 2-Polyprenyl-6-methoxy-1,4-benzoquinone + S-Adenosyl-L-methionine <=> 2-Polyprenyl-3-methyl-6-methoxy-1,4-benzoquinone + S-Adenosyl-L-homocysteine (R08774). Catalysed by 2-methoxy-6-polyprenyl-1,4-benzoquinol methylase: 112561448, 112561874.
  2-Polyprenyl-3-methyl-6-methoxy-1,4-benzoquinone <=> 2-Polyprenyl-3-methyl-5-hydroxy-6-methoxy-1,4-benzoquinone. 2-Polyprenyl-3-methyl-6-methoxy-1,4-benzoquinone + Reduced acceptor + Oxygen <=> 2-Polyprenyl-3-methyl-5-hydroxy-6-methoxy-1,4-benzoquinone + Acceptor + H2O (R08775, EC 1.14.13.-). Catalysed by 3-demethoxyubiquinol 3-hydroxylase: 112574402.
  L-Homocysteine <=> L-Methionine. S-Methyl-L-methionine + L-Homocysteine <=> 2 L-Methionine (R11063, EC 2.1.1.10). Catalysed by homocysteine S-methyltransferase: 112554990.
  Sucrose <=> D-Glucose + D-Fructose. Sucrose + H2O <=> D-Fructose + D-Glucose (R00801, EC 3.2.1.20). Catalysed by maltase-glucoamylase: 112573691.
  Cellobiose <=> D-Glucose. Cellobiose + H2O <=> 2 D-Glucose (R00306, EC 3.2.1.21). Catalysed by beta-glucosidase: 112565513, 112565724, 112565727, 112565728, 112565729, 112566136, 112566137.
  Cellulose <=> Cellodextrin. Cellulose + H2O <=> Cellulose + Cellodextrin (R11307, EC 3.2.1.4). Catalysed by endoglucanase: 112555813, 112556357, 112556706, 112557140, 112557141, 112557281, 112557282, 112557393, 112557394, 112557437, 112557675, 112557954, 112557999, 112558290, 112569160.
  Cellodextrin <=> Cellobiose. Cellodextrin + (n-2) H2O <=> (n-2) D-Glucose + Cellobiose (R02887, EC 3.2.1.21). Catalysed by beta-glucosidase: 112565513, 112565724, 112565727, 112565728, 112565729, 112566136, 112566137.
  Cellodextrin <=> Cellobiose (R11308, EC 3.2.1.4). Catalysed by endoglucanase: 112555813, 112556357, 112556706, 112557140, 112557141, 112557281, 112557282, 112557393, 112557394, 112557437, 112557675, 112557954, 112557999, 112558290, 112569160.
  beta-D-Glucoside <=> D-Glucose. beta-D-Glucoside + H2O <=> D-Glucose + ROH (R03527, EC 3.2.1.21). Catalysed by beta-glucosidase: 112565513, 112565724, 112565727, 112565728, 112565729, 112566136, 112566137.
  UDP-glucuronate <=> D-Glucuronate. UDP-glucuronate + H2O <=> UDP + D-Glucuronate (R08615, EC 2.4.1.17). Catalysed by glucuronosyltransferase: 112562471, 112564439, 112564447, 112567634, 112567635, 112567637, 112567638, 112567639, 112567640, 112567642, 112567643, 112567644, 112567645, 112567646, 112567647, 112567651, 112567652, 112567655, 112567658, 112569585, 112571694, 112573335, 112575339, 112576958, 112577342.
  D-Glucuronolactone <=> D-Glucarate. D-Glucuronolactone + NAD+ + 2 H2O <=> D-Glucarate + NADH + H+ (R02957, EC 1.2.1.3). Catalysed by aldehyde dehydrogenase (NAD+): 112554276, 112566866; aldehyde dehydrogenase family 9 member A1: 112564937; aldehyde dehydrogenase family 7 member A1: 112553791.
  (GlcNAc)3 (Man)3 (Asn)1 <=> (GlcNAc)3 (LFuc)1 (Man)3 (Asn)1. GDP-L-fucose + G00014 <=> GDP + G10770 (R09319, EC 2.4.1.68). Catalysed by glycoprotein 6-alpha-L-fucosyltransferase: 112569733, 112570148, 112573092, 112573093, 112573094, 112573096, 112573097, 112573099, 112573665, 112574450.
  (Gal)1 (GlcNAc)3 (LFuc)1 (Man)3 (Asn)1 <=> (Gal)1 (GlcNAc)2 (LFuc)1 (Man)3 (Asn)1. G13057 + H2O <=> N-Acetyl-D-glucosamine + G13058 (R09323, EC 3.2.1.52). Catalysed by hexosaminidase: 112563311, 112563504, 112563509, 112563510.
  (Gal)1 (GlcNAc)2 (LFuc)1 (Man)3 (Asn)1 <=> (Gal)1 (GlcNAc)2 (LFuc)2 (Man)3 (Asn)1. GDP-L-fucose + G13058 <=> GDP + G13059 (R09324, EC 2.4.1.-). Catalysed by alpha-1,3-fucosyltransferase: 112555020, 112555021, 112555022, 112555024, 112555026, 112555272, 112555274, 112555608, 112558954, 112559085, 112560503, 112560504, 112560745, 112572717.
  (GlcNAc)3 (LFuc)1 (Man)3 (Asn)1 <=> (GlcNAc)3 (LFuc)2 (Man)3. GDP-L-fucose + G10770 <=> GDP + G05477 (R11318, EC 2.4.1.214). Catalysed by glycoprotein 3-alpha-L-fucosyltransferase: 112555025, 112555027, 112556484, 112560468.
  (GlcNAc)4 (Man)3 (Asn)1 <=> (GlcNAc)4 (Man)3 (Xyl)1 (Asn)1. UDP-D-xylose + G00015 <=> UDP + G00179 (R06016, EC 2.4.2.38). Catalysed by glycoprotein 2-beta-D-xylosyltransferase: 112571639.
  (GlcNAc)4 (Man)3 (Xyl)1 (Asn)1 <=> (GlcNAc)4 (LFuc)1 (Man)3 (Xyl)1 (Asn)1. GDP-L-fucose + G00179 <=> GDP + G13056 (R09318, EC 2.4.1.214). Catalysed by glycoprotein 3-alpha-L-fucosyltransferase: 112555025, 112555027, 112556484, 112560468.
  Indole-3-acetaldehyde <=> Indole-3-acetate. Indole-3-acetaldehyde + NAD+ + H2O <=> Indole-3-acetate + NADH + H+ (R02678, EC 1.2.1.3). Catalysed by aldehyde dehydrogenase (NAD+): 112554276, 112566866; aldehyde dehydrogenase family 9 member A1: 112564937; aldehyde dehydrogenase family 7 member A1: 112553791.
  (Indol-3-yl)acetamide <=> Indole-3-acetate. (Indol-3-yl)acetamide + H2O <=> Indole-3-acetate + Ammonia (R03096, EC 3.5.1.4). Catalysed by amidase: 112570830, 112570831.
  L-Formylkynurenine <=> Formylanthranilate. L-Formylkynurenine + H2O <=> Formylanthranilate + L-Alanine (R03936, EC 3.7.1.3). Catalysed by kynureninase: 112562072.
  Formylanthranilate <=> Anthranilate. Formylanthranilate + H2O <=> Formate + Anthranilate (R00988, EC 3.5.1.9). Catalysed by arylformamidase: 112576030.
  Anthranilate <=> L-Kynurenine. L-Kynurenine + H2O <=> Anthranilate + L-Alanine (R00987, EC 3.7.1.3). Catalysed by kynureninase: 112562072.
  L-Kynurenine <=> 4-(2-Aminophenyl)-2,4-dioxobutanoate. L-Kynurenine + 2-Oxoglutarate <=> 4-(2-Aminophenyl)-2,4-dioxobutanoate + L-Glutamate (R01956, EC 2.6.1.7). Catalysed by kynurenine---oxoglutarate transaminase / cysteine-S-conjugate beta-lyase / glutamine---phenylpyruvate transaminase: 112576260; kynurenine/2-aminoadipate aminotransferase: 112573243, 112574088.
  3-Hydroxyanthranilate <=> Cinnavalininate. 2 3-Hydroxyanthranilate + 4 Oxygen <=> Cinnavalininate + 2 Superoxide + 2 Hydrogen peroxide + 2 H+ (R02670, EC 1.11.1.6). Catalysed by catalase: 112566036, 112566422.
  Nicotinate D-ribonucleotide <=> Nicotinate. Nicotinate D-ribonucleotide + Diphosphate + ADP + Orthophosphate <=> Nicotinate + 5-Phospho-alpha-D-ribose 1-diphosphate + ATP + H2O + H+ (R01724, EC 6.3.4.21). Catalysed by nicotinate phosphoribosyltransferase: 112562254.
  Nicotinate D-ribonucleotide <=> Deamino-NAD+. Deamino-NAD+ + H2O <=> AMP + Nicotinate D-ribonucleotide (R03004, EC 3.6.1.22). Catalysed by NAD+ diphosphatase: 112553624.
  Nicotinate D-ribonucleotide <=> Nicotinate D-ribonucleoside. Nicotinate D-ribonucleotide + H2O <=> Nicotinate D-ribonucleoside + Orthophosphate (R03346, EC 3.1.3.5). Catalysed by 5'-nucleotidase: 112557428, 112563728, 112564399, 112576917, 112577067; 5'-nucleotidase: 112565820, 112565829, 112565830, 112566051.
  Nicotinate D-ribonucleoside <=> Nicotinate. Nicotinate D-ribonucleoside + Orthophosphate <=> Nicotinate + alpha-D-Ribose 1-phosphate + H+ (R02295, EC 2.4.2.1). Catalysed by purine-nucleoside phosphorylase: 112571359, 112577150.
  Nicotinate D-ribonucleotide <=> Nicotinate D-ribonucleoside. Nicotinate D-ribonucleotide + ADP <=> Nicotinate D-ribonucleoside + ATP (R03347, EC 2.7.1.173). Catalysed by nicotinamide/nicotinate riboside kinase: 112553532.
  NAD+ <=> Nicotinamide. NAD+ + H2O <=> Nicotinamide + ADP-ribose (R00102, EC 3.2.2.6). Catalysed by ADP-ribosyl cyclase 1: 112555871; ADP-ribosyl cyclase 2: 112555169, 112555726; NAD(+) hydrolase SARM1: 112561728, 112561732.
  NAD+ <=> NADP+. ATP + NAD+ <=> ADP + NADP+ (R00104, EC 2.7.1.23). Catalysed by NAD+ kinase: 112557195, 112574607.
  NAD+ <=> Nicotinamide. NAD+ + Histone N6-acetyl-L-lysine + H2O <=> Nicotinamide + Histone-L-lysine + O-Acetyl-ADP-ribose + H+ (R10633, EC 2.3.1.286). Catalysed by NAD-dependent protein deacetylase sirtuin 1: 112561600; NAD-dependent protein deacetylase sirtuin 2: 112570094; NAD-dependent protein deacetylase/lipoamidase sirtuin 4: 112563206; NAD-dependent protein deacetylase sirtuin 5: 112577137; NAD-dependent protein deacetylase sirtuin 6: 112554293.
  NAD+ <=> Nicotinamide. NAD+ + Protein N6-acetyl-L-lysine + H2O <=> Nicotinamide + Protein lysine + O-Acetyl-ADP-ribose + H+ (R10634, EC 2.3.1.286). Catalysed by NAD-dependent protein deacetylase sirtuin 1: 112561600; NAD-dependent protein deacetylase sirtuin 2: 112570094; NAD-dependent protein deacetylase/lipoamidase sirtuin 4: 112563206; NAD-dependent protein deacetylase sirtuin 5: 112577137; NAD-dependent protein deacetylase sirtuin 6: 112554293.
  NAD+ <=> NADP+. NADPH + NAD+ + H+ <=> NADP+ + NADH + H+ (R13176, EC 7.1.1.1). Catalysed by proton-translocating NAD(P)+ transhydrogenase: 112561230.
  dGDP <=> dGTP. dGTP + Pyruvate <=> dGDP + Phosphoenolpyruvate (R01858, EC 2.7.1.40). Catalysed by pyruvate kinase: 112556581, 112558048, 112558051.
  dGDP <=> dGMP. ATP + dGMP <=> ADP + dGDP (R02090, EC 2.7.4.8). Catalysed by guanylate kinase: 112561672.
  dCDP <=> dCMP. ATP + dCMP <=> ADP + dCDP (R01665, EC 2.7.4.14). Catalysed by UMP-CMP kinase: 112573380; UMP-CMP kinase 2, mitochondrial: 112553574.
  dCDP <=> dCMP. dCDP + H2O <=> dCMP + Orthophosphate (R01667, EC 3.6.1.12). Catalysed by dCTP diphosphatase: 112561110.
  Links Enzyme N6-(lipoyl)lysine + 4-Methyl-2-oxopentanoate and [Dihydrolipoyllysine-residue (2-methylpropanoyl)transferase] S-(3-methylbutanoyl)dihydrolipoyllysine. 4-Methyl-2-oxopentanoate + Enzyme N6-(lipoyl)lysine <=> [Dihydrolipoyllysine-residue (2-methylpropanoyl)transferase] S-(3-methylbutanoyl)dihydrolipoyllysine + CO2 (R01702, EC 1.2.4.4). Catalysed by 2-oxoisovalerate dehydrogenase E1 component subunit alpha: 112570590; 2-oxoisovalerate dehydrogenase E1 component subunit beta: 112565560.
  Ascorbate <=> Dehydroascorbate. Dehydroascorbate + 2 Glutathione <=> Glutathione disulfide + Ascorbate (R01108, EC 1.8.5.1). Catalysed by glutathione dehydrogenase/transferase: 112571966.
  L-Arginine <=> N(omega)-Hydroxyarginine. L-Arginine + Oxygen + NADPH + H+ <=> N(omega)-Hydroxyarginine + NADP+ + H2O (R00558, EC 1.14.13.39). Catalysed by nitric-oxide synthase, brain: 112563084.
  N(omega)-Hydroxyarginine <=> Nitric oxide. NADPH + 2 N(omega)-Hydroxyarginine + 2 Oxygen + H+ <=> NADP+ + 2 Nitric oxide + 2 L-Citrulline + 2 H2O (R00111, EC 1.14.13.39). Catalysed by nitric-oxide synthase, brain: 112563084.
  4-Guanidinobutanamide <=> 4-Guanidinobutanoate. 4-Guanidinobutanamide + H2O <=> 4-Guanidinobutanoate + Ammonia (R03180, EC 3.5.1.4). Catalysed by amidase: 112570830, 112570831.
  4-Aminobutanoate <=> Homocarnosine. ATP + L-Histidine + 4-Aminobutanoate <=> ADP + Orthophosphate + Homocarnosine (R01991, EC 6.3.2.11). Catalysed by carnosine synthase: 112554628.
  4-Aminobutanoate <=> Homocarnosine. Homocarnosine + H2O <=> 4-Aminobutanoate + L-Histidine (R01992, EC 3.4.13.18). Catalysed by cytosolic nonspecific dipeptidase: 112560591.
  4-Guanidinobutanoate <=> 4-Aminobutanoate. 4-Guanidinobutanoate + H2O <=> 4-Aminobutanoate + Urea (R01990, EC 3.5.3.7). Catalysed by taurocyamine/4-guanidinobutanoate/3-guanidinopropanoate hydrolase: 112555160.
  D-Arginine <=> 5-Guanidino-2-oxopentanoate. D-Arginine + H2O + Oxygen <=> 5-Guanidino-2-oxopentanoate + Ammonia + Hydrogen peroxide (R02923, EC 1.4.3.3). Catalysed by D-amino-acid oxidase: 112573874.
  L-Citrulline <=> L-Arginine. 2 L-Arginine + 4 Oxygen + 3 NADPH + 3 H+ <=> 2 Nitric oxide + 2 L-Citrulline + 3 NADP+ + 4 H2O (R00557, EC 1.14.13.39). Catalysed by nitric-oxide synthase, brain: 112563084.
  Pyridoxal phosphate <=> Pyridoxamine phosphate. Pyridoxamine phosphate + H2O + Oxygen <=> Pyridoxal phosphate + Ammonia + Hydrogen peroxide (R00277, EC 1.4.3.5). Catalysed by pyridoxamine 5'-phosphate oxidase: 112563472.
  Pyridoxamine phosphate <=> Pyridoxamine. ATP + Pyridoxamine <=> ADP + Pyridoxamine phosphate (R02493, EC 2.7.1.35). Catalysed by pyridoxine kinase: 112566253.
  Pyridoxamine phosphate <=> Pyridoxamine. Pyridoxamine + Orthophosphate <=> Pyridoxamine phosphate + H2O (R02494, EC 3.1.3.74). Catalysed by pyridoxal phosphate phosphatase PHOSPHO2: 112564507.
  D-Gluconic acid <=> D-Glucono-1,5-lactone. D-Glucono-1,5-lactone + H2O <=> D-Gluconic acid (R01519, EC 3.1.1.17). Catalysed by gluconolactonase: 112573810, 112574060, 112574358.
  D-Gluconic acid <=> 6-Phospho-D-gluconate. ATP + D-Gluconic acid <=> ADP + 6-Phospho-D-gluconate (R01737, EC 2.7.1.12). Catalysed by gluconokinase: 112553925.
  O-Phospho-L-serine <=> L-Cysteine. O-Phospho-L-serine + Hydrogen sulfide <=> L-Cysteine + Orthophosphate (R07274, EC 2.5.1.47). Catalysed by cysteine synthase: 112557489.
  Tryptamine <=> Indole-3-acetaldehyde. Tryptamine + H2O + Oxygen <=> Indole-3-acetaldehyde + Ammonia + Hydrogen peroxide (R02173, EC 1.4.3.22, 1.4.3.4). Catalysed by monoamine oxidase: 112555119, 112555120, 112557312, 112557317; diamine oxidase: 112553730, 112554426, 112554427, 112554474, 112572350.
  11beta-Hydroxyandrost-4-ene-3,17-dione <=> Adrenosterone. 11beta-Hydroxyandrost-4-ene-3,17-dione + NADP+ <=> Adrenosterone + NADPH + H+ (R04758, EC 1.1.1.146). Catalysed by corticosteroid 11-beta-dehydrogenase isozyme 1: 112558142.
  Androsterone <=> 5alpha-Androstane-3,17-dione. Androsterone + NAD+ <=> 5alpha-Androstane-3,17-dione + NADH + H+ (R02476, EC 1.1.1.239). Catalysed by 17beta-estradiol 17-dehydrogenase / all-trans-retinol dehydrogenase (NAD+) / 3alpha(17beta)-hydroxysteroid dehydrogenase (NAD+): 112563790, 112563794, 112563795.
  Androsterone <=> Androsterone glucuronide. Androsterone + UDP-glucuronate <=> Androsterone glucuronide + UDP (R02478, EC 2.4.1.17). Catalysed by glucuronosyltransferase: 112562471, 112564439, 112564447, 112567634, 112567635, 112567637, 112567638, 112567639, 112567640, 112567642, 112567643, 112567644, 112567645, 112567646, 112567647, 112567651, 112567652, 112567655, 112567658, 112569585, 112571694, 112573335, 112575339, 112576958, 112577342.
  Estrone <=> Estradiol-17beta. Estradiol-17beta + NAD+ <=> Estrone + NADH + H+ (R02352, EC 1.1.1.62). Catalysed by 17beta-estradiol 17-dehydrogenase / very-long-chain 3-oxoacyl-CoA reductase: 112558929; 17beta-estradiol 17-dehydrogenase / all-trans-retinol dehydrogenase (NAD+) / 3alpha(17beta)-hydroxysteroid dehydrogenase (NAD+): 112563790, 112563794, 112563795; 17beta-estradiol 17-dehydrogenase / 3alpha(17beta)-hydroxysteroid dehydrogenase (NAD+) / 3-oxoacyl-[acyl-carrier protein] reductase alpha subunit: 112575234; 17beta-estradiol 17-dehydrogenase / 3beta-hydroxysteroid 3-dehydrogenase: 112564142.
  Estriol <=> 16alpha-Hydroxyestrone. Estriol + NAD+ <=> 16alpha-Hydroxyestrone + NADH + H+ (R04681, EC 1.1.1.62). Catalysed by 17beta-estradiol 17-dehydrogenase / very-long-chain 3-oxoacyl-CoA reductase: 112558929; 17beta-estradiol 17-dehydrogenase / all-trans-retinol dehydrogenase (NAD+) / 3alpha(17beta)-hydroxysteroid dehydrogenase (NAD+): 112563790, 112563794, 112563795; 17beta-estradiol 17-dehydrogenase / 3alpha(17beta)-hydroxysteroid dehydrogenase (NAD+) / 3-oxoacyl-[acyl-carrier protein] reductase alpha subunit: 112575234; 17beta-estradiol 17-dehydrogenase / 3beta-hydroxysteroid 3-dehydrogenase: 112564142.
  Estriol <=> 16alpha-Hydroxyestrone. Estriol + NADP+ <=> 16alpha-Hydroxyestrone + NADPH + H+ (R04682, EC 1.1.1.62). Catalysed by 17beta-estradiol 17-dehydrogenase / very-long-chain 3-oxoacyl-CoA reductase: 112558929; 17beta-estradiol 17-dehydrogenase / all-trans-retinol dehydrogenase (NAD+) / 3alpha(17beta)-hydroxysteroid dehydrogenase (NAD+): 112563790, 112563794, 112563795; 17beta-estradiol 17-dehydrogenase / 3alpha(17beta)-hydroxysteroid dehydrogenase (NAD+) / 3-oxoacyl-[acyl-carrier protein] reductase alpha subunit: 112575234; 17beta-estradiol 17-dehydrogenase / 3beta-hydroxysteroid 3-dehydrogenase: 112564142.
